# Fatty acid metabolism - Tropheryma whipplei TW08/27
KEGG pathway tws01212
Organism: Tropheryma whipplei TW08/27 (Prokaryotes > Bacteria > Actinomycetota > Tropheryma)
Projected from a reference pathway through KEGG orthologs, so not all of it need apply to this organism.
Class: Pathway map

[Fatty acid biosynthesis, initiation (module M00082, partly present)]
(1) Acetyl-CoA => Malonyl-CoA. ATP + Acetyl-CoA + HCO3- <=> ADP + Orthophosphate + Malonyl-CoA (R00742, EC 6.4.1.2). Catalysed by acetyl-CoA/propionyl-CoA/long-chain acyl-CoA carboxylase, biotin carboxylase, biotin carboxyl carrier protein: TW020.
(2) Malonyl-CoA => Malonyl-[acyl-carrier protein]. Malonyl-CoA + Acyl-carrier protein <=> CoA + Malonyl-[acyl-carrier protein] (R01626, EC 2.3.1.39). Catalysed by [acyl-carrier-protein] S-malonyltransferase: fabD (TW516).
(3) From the substrate of step 1: Acetyl-CoA => Acetyl-[acyl-carrier protein]. Reaction R01624. No gene is listed for this step.
(4) Acetyl-[acyl-carrier protein] + Malonyl-[acyl-carrier protein] => Acetoacetyl-[acp]. Acetyl-[acyl-carrier protein] + Malonyl-[acyl-carrier protein] <=> Acetoacetyl-[acp] + CO2 + Acyl-carrier protein (R04355, EC 2.3.1.179). Catalysed by 3-oxoacyl-[acyl-carrier-protein] synthase II: fabF (TW519).
Alternative to steps 3-4: Acetyl-CoA + Malonyl-[acyl-carrier protein] => Acetoacetyl-[acp]. Acetyl-CoA + Malonyl-[acyl-carrier protein] <=> Acetoacetyl-[acp] + CoA + CO2 (R10707, EC 2.3.1.180). Catalysed by 3-oxoacyl-[acyl-carrier-protein] synthase III: fabH (TW517).

[Further reactions]
Acetoacetyl-[acp] => (3R)-3-Hydroxybutanoyl-[acyl-carrier protein]. (3R)-3-Hydroxybutanoyl-[acyl-carrier protein] + NADP+ <=> Acetoacetyl-[acp] + NADPH + H+ (R04533, EC 1.1.1.100). Catalysed by 3-oxoacyl-[acyl-carrier protein] reductase: fabG (TW459).
Butyryl-[acp] + Malonyl-[acyl-carrier protein] => 3-Oxohexanoyl-[acp]. Butyryl-[acp] + Malonyl-[acyl-carrier protein] <=> 3-Oxohexanoyl-[acp] + CO2 + Acyl-carrier protein (R04952, EC 2.3.1.179). Catalysed by 3-oxoacyl-[acyl-carrier-protein] synthase II: fabF.
3-Oxohexanoyl-[acp] => (3R)-3-Hydroxyhexanoyl-[acyl-carrier protein]. (3R)-3-Hydroxyhexanoyl-[acyl-carrier protein] + NADP+ <=> 3-Oxohexanoyl-[acp] + NADPH + H+ (R04953, EC 1.1.1.100). Catalysed by 3-oxoacyl-[acyl-carrier protein] reductase: fabG.
Hexanoyl-[acp] + Malonyl-[acyl-carrier protein] => 3-Oxooctanoyl-[acp]. Hexanoyl-[acp] + Malonyl-[acyl-carrier protein] <=> 3-Oxooctanoyl-[acp] + CO2 + Acyl-carrier protein (R04957, EC 2.3.1.179). Catalysed by 3-oxoacyl-[acyl-carrier-protein] synthase II: fabF.
3-Oxooctanoyl-[acp] => (3R)-3-Hydroxyoctanoyl-[acyl-carrier protein]. (3R)-3-Hydroxyoctanoyl-[acyl-carrier protein] + NADP+ <=> 3-Oxooctanoyl-[acp] + NADPH + H+ (R04536, EC 1.1.1.100). Catalysed by 3-oxoacyl-[acyl-carrier protein] reductase: fabG.
Octanoyl-[acp] + Malonyl-[acyl-carrier protein] => 3-Oxodecanoyl-[acp]. Octanoyl-[acp] + Malonyl-[acyl-carrier protein] <=> 3-Oxodecanoyl-[acp] + CO2 + Acyl-carrier protein (R04960, EC 2.3.1.179). Catalysed by 3-oxoacyl-[acyl-carrier-protein] synthase II: fabF.
3-Oxodecanoyl-[acp] => (3R)-3-Hydroxydecanoyl-[acyl-carrier protein]. (3R)-3-Hydroxydecanoyl-[acyl-carrier protein] + NADP+ <=> 3-Oxodecanoyl-[acp] + NADPH (R04534, EC 1.1.1.100). Catalysed by 3-oxoacyl-[acyl-carrier protein] reductase: fabG.
Decanoyl-[acp] + Malonyl-[acyl-carrier protein] => 3-Oxododecanoyl-[acp]. Decanoyl-[acp] + Malonyl-[acyl-carrier protein] <=> 3-Oxododecanoyl-[acp] + CO2 + Acyl-carrier protein (R04963, EC 2.3.1.179). Catalysed by 3-oxoacyl-[acyl-carrier-protein] synthase II: fabF.
3-Oxododecanoyl-[acp] => (3R)-3-Hydroxydodecanoyl-[acyl-carrier protein]. (3R)-3-Hydroxydodecanoyl-[acyl-carrier protein] + NADP+ <=> 3-Oxododecanoyl-[acp] + NADPH + H+ (R04964, EC 1.1.1.100). Catalysed by 3-oxoacyl-[acyl-carrier protein] reductase: fabG.
Dodecanoyl-[acyl-carrier protein] + Malonyl-[acyl-carrier protein] => 3-Oxotetradecanoyl-[acp]. Dodecanoyl-[acyl-carrier protein] + Malonyl-[acyl-carrier protein] <=> 3-Oxotetradecanoyl-[acp] + CO2 + Acyl-carrier protein (R04726, EC 2.3.1.179). Catalysed by 3-oxoacyl-[acyl-carrier-protein] synthase II: fabF.
3-Oxotetradecanoyl-[acp] => (3R)-3-Hydroxytetradecanoyl-[acyl-carrier protein]. (3R)-3-Hydroxytetradecanoyl-[acyl-carrier protein] + NADP+ <=> 3-Oxotetradecanoyl-[acp] + NADPH + H+ (R04566, EC 1.1.1.100). Catalysed by 3-oxoacyl-[acyl-carrier protein] reductase: fabG.
Tetradecanoyl-[acp] + Malonyl-[acyl-carrier protein] => 3-Oxohexadecanoyl-[acp]. Tetradecanoyl-[acp] + Malonyl-[acyl-carrier protein] <=> 3-Oxohexadecanoyl-[acp] + CO2 + Acyl-carrier protein (R04968, EC 2.3.1.179). Catalysed by 3-oxoacyl-[acyl-carrier-protein] synthase II: fabF.
3-Oxohexadecanoyl-[acp] => (3R)-3-Hydroxypalmitoyl-[acyl-carrier protein]. (3R)-3-Hydroxypalmitoyl-[acyl-carrier protein] + NADP+ <=> 3-Oxohexadecanoyl-[acp] + NADPH + H+ (R04543, EC 1.1.1.100). Catalysed by 3-oxoacyl-[acyl-carrier protein] reductase: fabG.
Hexadecanoyl-[acp] => 3-Oxostearoyl-[acp]. Hexadecanoyl-[acp] + Malonyl-[acyl-carrier protein] <=> 3-Oxostearoyl-[acp] + Acyl-carrier protein + CO2 (R07762, EC 2.3.1.179). Catalysed by 3-oxoacyl-[acyl-carrier-protein] synthase II: fabF.
3-Oxostearoyl-[acp] => (3R)-3-Hydroxyoctadecanoyl-[acyl-carrier protein]. 3-Oxostearoyl-[acp] + NADPH + H+ <=> (3R)-3-Hydroxyoctadecanoyl-[acyl-carrier protein] + NADP+ (R07763, EC 1.1.1.100). Catalysed by 3-oxoacyl-[acyl-carrier protein] reductase: fabG.
